# De Novo Triacylglycerol Biosynthesis TG(15:0/18:2(9Z,12Z)/20:1(11Z)) (SMP0064896, PW065906)

Organism: Mus musculus
Category: Metabolite Pathway / Metabolic
Propagated by homology from SMP0017313

## Summary
A triglyceride (TG, triacylglycerol, TAG, or triacylglyceride) is an ester derived from glycerol and three fatty acids. Triglycerides are the main constituents of body fat in humans and other animals, as well as vegetable fat. They are also present in the blood to enable the bidirectional transference of adipose fat and blood glucose from the liver, and are a major component of human skin oils (Wikipedia). De novo biosynthesis of triglycerides is also known as the phosphatidic acid pathway, and it is mainly associated with the liver and adipose tissue. All membrane-localized enzymes are coloured dark green in the image. First, dihydroxyacetone phosphate (or glycerone phosphate) from glycolysis is used by the cytosolic enzyme glycerol-3-phosphate dehydrogenase [NAD(+)] to synthesize sn-glycerol 3-phosphate. Second, the mitochondrial outer membrane enzyme glycerol-3-phosphate acyltransferase esterifies an acyl-group to the sn-1 position of sn-glycerol 3-phosphate to form 1-acyl-sn-glycerol 3-phosphate (lysophosphatidic acid or LPA). The next three steps are localized to the endoplasmic reticulum membrane. The enzyme 1-acyl-sn-glycerol-3-phosphate acyltransferase converts LPA into phosphatidic acid (1,2-diacyl-sn-glycerol 3-phosphate) by esterifying an acyl-group to the sn-2 position of the glycerol backbone. Next, magnesium-dependent phosphatidate phosphatase catalyzes the conversion of phosphatidic acid into diacylglycerol. Last, the enzyme diacylglycerol O-acyltransferase synthesizes triacylglycerol from diacylglycerol and a fatty acyl-CoA.

## Proteins
Diacylglycerol O-acyltransferase 1 (Dgat1, Q9Z2A7); Glycerol-3-phosphate acyltransferase 1, mitochondrial (Gpam, Q61586); Phosphatidate phosphatase LPIN1 (Lpin1, Q91ZP3); 1-acyl-sn-glycerol-3-phosphate acyltransferase beta (Agpat2, Q8K3K7); Glycerol-3-phosphate dehydrogenase [NAD(+)], cytoplasmic (Gpd1, P13707)

## Metabolites
Coenzyme A; DG(15:0/18:2(9Z,12Z)/0:0); Dihydroxyacetone phosphate; Glycerol 3-phosphate; Gondoyl-CoA; Hydrogen Ion; LPA(15:0/0:0); Linoleoyl-CoA; NAD; NADH; PA(15:0/18:2(9Z,12Z)); Pentadecanoyl-CoA; Phosphate; TG(15:0/18:2(9Z,12Z)/20:1(11Z)); Water

## Steps
1. NADH + Dihydroxyacetone phosphate + Hydrogen Ion => NAD + Glycerol 3-phosphate; enzyme: Glycerol-3-phosphate dehydrogenase [NAD(+)], cytoplasmic (Gpd1)
2. Pentadecanoyl-CoA + Glycerol 3-phosphate => Coenzyme A + LPA(15:0/0:0); enzyme: Glycerol-3-phosphate acyltransferase 1, mitochondrial (Gpam)
3. Transport: LPA(15:0/0:0) [Mitochondrial Outer Membrane] => LPA(15:0/0:0) [Endoplasmic Reticulum Membrane]
4. Linoleoyl-CoA + LPA(15:0/0:0) => Coenzyme A + PA(15:0/18:2(9Z,12Z)); enzyme: 1-acyl-sn-glycerol-3-phosphate acyltransferase beta (Agpat2)
5. Water + PA(15:0/18:2(9Z,12Z)) => DG(15:0/18:2(9Z,12Z)/0:0) + Phosphate; enzyme: Phosphatidate phosphatase LPIN1 (Lpin1)
6. DG(15:0/18:2(9Z,12Z)/0:0) + Gondoyl-CoA => Coenzyme A + TG(15:0/18:2(9Z,12Z)/20:1(11Z)); enzyme: Diacylglycerol O-acyltransferase 1 (Dgat1)

## Linked pathways
Glycolysis via Dihydroxyacetone phosphate

## References
PMID 8944226, PMID 3027100, PMID 3755721, PMID 3015943, PMID 11792863, PMID 11138012, PMID 16141072